output (mishakula-group/BioEMMA_article): succinate to plastoquinol oxidase
Organism: an organism or community that the file does not name
6 reactions and 6 genes.

- Fumarate + Menaquinol 8 → Succinate + Menaquinone 8 in the cytosol. fumarate reductase (EC 1.3.5.1), encoded by GJPNBCKF_01846 and GJPNBCKF_01847 and (GJPNBCKF_01849 or GJPNBCKF_03647 or GJPNBCKF_03648).
- Succinate + Ubiquinone-8 → Fumarate + Ubiquinol-8 in the cytosol. fumarate reductase complex (i.e. FRD, involved in anaerobic respiration, repressed in aerobic respiration) (EC 1.3.5.1), encoded by (GJPNBCKF_01293 or GJPNBCKF_01849 or GJPNBCKF_03647 or GJPNBCKF_03648) and GJPNBCKF_01846 and GJPNBCKF_01847.
- Fumarate + 2-Demethylmenaquinol 8 → Succinate + 2-Demethylmenaquinone 8 in the cytosol. fumarate reductase (EC 1.3.5.1), encoded by GJPNBCKF_01846 and GJPNBCKF_01847 and (GJPNBCKF_01849 or GJPNBCKF_03647 or GJPNBCKF_03648).
- Succinate + Ubiquinone-6 → Fumarate + Ubiquinol-6 in the cytosol. Succinic dehydrogenase (EC 1.3.5.1), encoded by (GJPNBCKF_01293 or GJPNBCKF_01849 or GJPNBCKF_03647 or GJPNBCKF_03648) and GJPNBCKF_01846 and GJPNBCKF_01847.
- Fumarate [cytosol] + mql7 [extracellular space] ⇌ Succinate [cytosol] + Menaquinone 7 [extracellular space]. succinate dehydrogenase (menaquinol 7:0 proton) (EC 1.3.5.1), encoded by GJPNBCKF_01846 and GJPNBCKF_01847 and (GJPNBCKF_01849 or GJPNBCKF_03647 or GJPNBCKF_03648).
- Fumarate [cytosol] + methymenaquinol 7 [extracellular space] → Succinate [cytosol] + methylmenaquinone 7 [extracellular space]. succinate dehydrogenase (methylmenaquinol 7: 0proton) (EC 1.3.5.1), encoded by GJPNBCKF_01846 and GJPNBCKF_01847 and (GJPNBCKF_01849 or GJPNBCKF_03647 or GJPNBCKF_03648).